Metabolic pathways - Phaeobacter inhibens DSM 17395 (part 5 of 9)
KEGG pathway pga01100
Organism: Phaeobacter inhibens DSM 17395 (Prokaryotes > Bacteria > Alphaproteobacteria > Phaeobacter)
The steps and any description are KEGG's general ones. This genome's genes are matched to them by orthology.

Methionine biosynthesis, aspartate => homoserine => methionine (module M00017, partly present)
3) L-Aspartate 4-semialdehyde <=> L-Homoserine. L-Homoserine + NAD+ <=> L-Aspartate 4-semialdehyde + NADH + H+ (R01773, EC 1.1.1.3). Catalysed by homoserine dehydrogenase: hom (PGA1_c08650). Alternatively: L-Homoserine + NADP+ <=> L-Aspartate 4-semialdehyde + NADPH + H+ (R01775, EC 1.1.1.3). Catalysed by homoserine dehydrogenase: hom.
4) L-Homoserine <=> O-Succinyl-L-homoserine. Succinyl-CoA + L-Homoserine <=> CoA + O-Succinyl-L-homoserine (R01777, EC 2.3.1.46). Catalysed by homoserine O-succinyltransferase/O-acetyltransferase: metA (PGA1_c14560).
5) O-Succinyl-L-homoserine <=> L-Cystathionine. Reaction R03260. No gene is listed for this step.
6) From the product of step 3: L-Homoserine <=> O-Phospho-L-homoserine. Reaction R01771. No gene is listed for this step.
7) O-Phospho-L-homoserine <=> L-Cystathionine. Reaction R13363. No gene is listed for this step.
8) L-Cystathionine <=> L-Homocysteine. L-Cystathionine + H2O <=> L-Homocysteine + Ammonia + Pyruvate (R01286, EC 4.4.1.13). Catalysed by cysteine-S-conjugate beta-lyase: patB (PGA1_c00860).
9) L-Homocysteine <=> L-Methionine. 5-Methyltetrahydrofolate + L-Homocysteine <=> Tetrahydrofolate + L-Methionine (R00946, EC 2.1.1.13). Catalysed by 5-methyltetrahydrofolate--homocysteine methyltransferase: PGA1_c13370, PGA1_c16040. Alternatively: 5-Methyltetrahydropteroyltri-L-glutamate + L-Homocysteine <=> Tetrahydropteroyltri-L-glutamate + L-Methionine (R04405, EC 2.1.1.14). Catalysed by 5-methyltetrahydropteroyltriglutamate--homocysteine methyltransferase: PGA1_c27430.

Formaldehyde assimilation, serine pathway (module M00346, partly present)
1) Glycine <=> L-Serine. Reaction R00945 (glyA, PGA1_c24580), as in step 1 of module M00140.
2) L-Serine <=> Hydroxypyruvate. L-Serine + Glyoxylate <=> Hydroxypyruvate + Glycine (R00588, EC 2.6.1.45). Catalysed by alanine-glyoxylate transaminase / serine-glyoxylate transaminase / serine-pyruvate transaminase: PGA1_c23940.
3) Hydroxypyruvate <=> D-Glycerate. D-Glycerate + NAD+ <=> Hydroxypyruvate + NADH + H+ (R01388, EC 1.1.1.26, 1.1.1.81). Catalysed by glyoxylate reductase: gyaR2 (PGA1_c28260); glyoxylate/hydroxypyruvate reductase: PGA1_c26570.
4) D-Glycerate <=> 2-Phospho-D-glycerate. D-Glycerate + ATP <=> 2-Phospho-D-glycerate + ADP (R08572, EC 2.7.1.165). Catalysed by glycerate 2-kinase: PGA1_c31360.
5) 2-Phospho-D-glycerate <=> Phosphoenolpyruvate. Reaction R00658 (eno), as in step 2 of module M00003.
6) Phosphoenolpyruvate <=> Oxaloacetate. Reaction R00345. No gene is listed for this step.
7) Oxaloacetate <=> (S)-Malate. Reaction R00342 (mdh), as in step 10 of module M00009.
8) (S)-Malate <=> L-Malyl-CoA. Reaction R01256. No gene is listed for this step.
9) L-Malyl-CoA <=> Glyoxylate. Reaction R00473 (PGA1_c30490), as in step 10 of module M00373.
10) Glyoxylate <=> Glycine. Reaction R00588 (PGA1_c23940), as in step 2 of module M00346.

De novo pyrimidine biosynthesis, glutamine (+ PRPP) => UMP (module M00051, partly present)
1) L-Glutamine <=> Carbamoyl phosphate. 2 ATP + L-Glutamine + HCO3- + H2O <=> 2 ADP + Orthophosphate + L-Glutamate + Carbamoyl phosphate (R00575, EC 6.3.5.5). Catalysed by carbamoyl-phosphate synthase large subunit: carB (PGA1_c24560); carbamoyl-phosphate synthase small subunit: carA (PGA1_c06670).
2) Carbamoyl phosphate <=> N-Carbamoyl-L-aspartate. Carbamoyl phosphate + L-Aspartate <=> Orthophosphate + N-Carbamoyl-L-aspartate (R01397, EC 2.1.3.2). Catalysed by aspartate carbamoyltransferase catalytic subunit: pyrB (PGA1_c03060).
3) N-Carbamoyl-L-aspartate <=> (S)-Dihydroorotate. (S)-Dihydroorotate + H2O <=> N-Carbamoyl-L-aspartate (R01993, EC 3.5.2.3). Catalysed by dihydroorotase: pyrC1 (PGA1_c03020), pyrC2 (PGA1_c10910).
4) (S)-Dihydroorotate <=> Orotate. (S)-Dihydroorotate + Quinone <=> Orotate + Hydroquinone (R01868, EC 1.3.5.2). Catalysed by dihydroorotate dehydrogenase: pyrD (PGA1_c12150).
5) Orotate + 5-Phospho-alpha-D-ribose 1-diphosphate <=> Orotidine 5'-phosphate. Orotidine 5'-phosphate + Diphosphate <=> Orotate + 5-Phospho-alpha-D-ribose 1-diphosphate (R01870, EC 2.4.2.10). Catalysed by orotate phosphoribosyltransferase: PGA1_c10900.
6) Orotidine 5'-phosphate <=> UMP. Orotidine 5'-phosphate <=> UMP + CO2 (R00965, EC 4.1.1.23). Catalysed by orotidine-5'-phosphate decarboxylase: pyrF (PGA1_c32450).

Pyrimidine deoxyribonucleotide biosynthesis, UDP => dTTP (module M00938, partly present)
1) UDP <=> dUDP. Reaction R02018 (PGA1_c06940, nrdJ), as in step 7 of module M00053.
2) dUDP <=> dUTP. Reaction R02331 (ndk), as in step 8 of module M00053.
3) dUTP <=> dUMP. dUTP + H2O <=> dUMP + Diphosphate (R02100, EC 3.6.1.23). Catalysed by dUTP diphosphatase: dut (PGA1_c26630).
4) dUMP <=> dTMP. dUMP + 5,10-Methylenetetrahydrofolate <=> Dihydrofolate + dTMP (R02101, EC 2.1.1.45). Catalysed by thymidylate synthase: thyA (PGA1_c21180).
5) dTMP <=> dTDP. ATP + dTMP <=> ADP + dTDP (R02094, EC 2.7.4.9). Catalysed by dTMP kinase: PGA1_c08010.
6) dTDP <=> dTTP. ATP + dTDP <=> ADP + dTTP (R02093, EC 2.7.4.6). Catalysed by nucleoside-diphosphate kinase: ndk.

Petrobactin biosynthesis, spermidine => petrobactin (module M01060, partly present)
1) 3-Dehydroshikimate <=> 3,4-Dihydroxybenzoate. 3-Dehydroshikimate <=> 3,4-Dihydroxybenzoate + H2O (R01627, EC 4.2.1.118). Catalysed by 3-dehydroshikimate dehydratase: PGA1_78p00450.
2) 3,4-Dihydroxybenzoate <=> (3,4-Dihydroxybenzoyl)adenylate. ATP + 3,4-Dihydroxybenzoate <=> Diphosphate + (3,4-Dihydroxybenzoyl)adenylate (R12576, EC 6.2.1.62). Catalysed by 3,4-dihydroxybenzoate---[aryl-carrier protein] ligase: PGA1_78p00430.
3) (3,4-Dihydroxybenzoyl)adenylate <=> 3,4-Dihydroxybenzoyl-[aryl-carrier protein]. (3,4-Dihydroxybenzoyl)adenylate + Aryl-carrier protein <=> AMP + 3,4-Dihydroxybenzoyl-[aryl-carrier protein] (R12577, EC 6.2.1.62). Catalysed by 3,4-dihydroxybenzoate---[aryl-carrier protein] ligase: PGA1_78p00430.
4) New starting compound: Spermidine + Citrate <=> N-Citryl-spermidine. Spermidine + Citrate + ATP <=> N-Citryl-spermidine + AMP + Diphosphate (R12596, EC 6.3.2.-). Catalysed by spermidine-citrate ligase: PGA1_78p00410.
5) N-Citryl-spermidine <=> N8,N'8-Citryl-bis(spermidine). N-Citryl-spermidine + Spermidine + ATP <=> N8,N'8-Citryl-bis(spermidine) + AMP + Diphosphate (R12598, EC 6.3.2.-). Catalysed by 3,4-dihydroxybenzoyl-citryl-spermidine/N-citryl-spermidine--spermidine ligase: PGA1_78p00420.
6) N8,N'8-Citryl-bis(spermidine) <=> N1-(3,4-Dihydroxybenzoyl)-N8,N'8-citryl-bis(spermidine). N8,N'8-Citryl-bis(spermidine) + 3,4-Dihydroxybenzoyl-[aryl-carrier protein] <=> N1-(3,4-Dihydroxybenzoyl)-N8,N'8-citryl-bis(spermidine) + Aryl-carrier protein (R12600). Catalysed by petrobactin synthase: PGA1_78p00440.
7) From the product of step 4: N-Citryl-spermidine + 3,4-Dihydroxybenzoyl-[aryl-carrier protein] <=> N1-(3,4-Dihydroxybenzoyl)-N8-citryl spermidine. N-Citryl-spermidine + 3,4-Dihydroxybenzoyl-[aryl-carrier protein] <=> N1-(3,4-Dihydroxybenzoyl)-N8-citryl spermidine + Aryl-carrier protein (R12597). Catalysed by petrobactin synthase: PGA1_78p00440.
8) N1-(3,4-Dihydroxybenzoyl)-N8-citryl spermidine <=> N1-(3,4-Dihydroxybenzoyl)-N8,N'8-citryl-bis(spermidine). N1-(3,4-Dihydroxybenzoyl)-N8-citryl spermidine + Spermidine + ATP <=> N1-(3,4-Dihydroxybenzoyl)-N8,N'8-citryl-bis(spermidine) + AMP + Diphosphate (R12599, EC 6.3.2.-). Catalysed by 3,4-dihydroxybenzoyl-citryl-spermidine/N-citryl-spermidine--spermidine ligase: PGA1_78p00420.
9) N1-(3,4-Dihydroxybenzoyl)-N8,N'8-citryl-bis(spermidine) <=> Petrobactin. N1-(3,4-Dihydroxybenzoyl)-N8,N'8-citryl-bis(spermidine) + 3,4-Dihydroxybenzoyl-[aryl-carrier protein] <=> Petrobactin + Aryl-carrier protein (R12601). Catalysed by petrobactin synthase: PGA1_78p00440.

Tyrosine degradation, tyrosine => homogentisate (module M00044, partly present)
1) L-Tyrosine <=> 3-(4-Hydroxyphenyl)pyruvate. L-Tyrosine + 2-Oxoglutarate <=> 3-(4-Hydroxyphenyl)pyruvate + L-Glutamate (R00734, EC 2.6.1.1, 2.6.1.9). Catalysed by aspartate aminotransferase: aatA (PGA1_c21250); aspartate aminotransferase: tyrB (PGA1_c29420); histidinol-phosphate aminotransferase: PGA1_c23930, hisC.
2) 3-(4-Hydroxyphenyl)pyruvate <=> Homogentisate. 3-(4-Hydroxyphenyl)pyruvate + Oxygen <=> Homogentisate + CO2 (R02521, EC 1.13.11.27). Catalysed by 4-hydroxyphenylpyruvate dioxygenase: hpd (PGA1_c07610).
3) Homogentisate <=> 4-Maleylacetoacetate. Homogentisate + Oxygen <=> 4-Maleylacetoacetate (R02519, EC 1.13.11.5). Catalysed by homogentisate 1,2-dioxygenase: hmgA (PGA1_c00440).
4) 4-Maleylacetoacetate <=> 4-Fumarylacetoacetate (R03181, EC 5.2.1.2). Catalysed by maleylacetoacetate isomerase: PGA1_c00380.
5) 4-Fumarylacetoacetate <=> Acetoacetate + Fumarate. Acetoacetate + Fumarate <=> 4-Fumarylacetoacetate + H2O (R01364, EC 3.7.1.2). Catalysed by fumarylacetoacetase: fah (PGA1_c00430).

Ubiquinone biosynthesis, prokaryotes, chorismate (+ polyprenyl-PP) => ubiquinol (module M00117, partly present)
1) Chorismate <=> 4-Hydroxybenzoate. Reaction R01302. No gene is listed for this step.
2) 4-Hydroxybenzoate + all-trans-Polyprenyl diphosphate <=> 4-Hydroxy-3-polyprenylbenzoate. all-trans-Polyprenyl diphosphate + 4-Hydroxybenzoate <=> 4-Hydroxy-3-polyprenylbenzoate + Diphosphate (R05000, EC 2.5.1.39). Catalysed by 4-hydroxybenzoate polyprenyltransferase: ubiA (PGA1_c02940).
3) 4-Hydroxy-3-polyprenylbenzoate <=> 2-Polyprenylphenol. Reaction R04985. No gene is listed for this step.
4) 2-Polyprenylphenol <=> 2-Polyprenyl-6-hydroxyphenol. Reaction R08768. No gene is listed for this step.
5) 2-Polyprenyl-6-hydroxyphenol <=> 2-Polyprenyl-6-methoxyphenol. 2-Polyprenyl-6-hydroxyphenol + S-Adenosyl-L-methionine <=> 2-Polyprenyl-6-methoxyphenol + S-Adenosyl-L-homocysteine (R08769, EC 2.1.1.222). Catalysed by 2-polyprenyl-6-hydroxyphenyl methylase / 3-demethylubiquinone-9 3-methyltransferase: ubiG (PGA1_c34680).
6) 2-Polyprenyl-6-methoxyphenol <=> 2-Methoxy-6-all-trans-polyprenyl-1,4-benzoquinol. 2-Polyprenyl-6-methoxyphenol + Oxygen <=> 2-Methoxy-6-all-trans-polyprenyl-1,4-benzoquinol + H2O (R12658, EC 1.14.13.-). Catalysed by 2-octaprenyl-6-methoxyphenol hydroxylase: PGA1_c06620, PGA1_c33260.
7) 2-Methoxy-6-all-trans-polyprenyl-1,4-benzoquinol <=> 5-Methoxy-2-methyl-3-(all-trans-polyprenyl)benzene-1,4-diol. S-Adenosyl-L-methionine + 2-Methoxy-6-all-trans-polyprenyl-1,4-benzoquinol <=> S-Adenosyl-L-homocysteine + 5-Methoxy-2-methyl-3-(all-trans-polyprenyl)benzene-1,4-diol (R09737, EC 2.1.1.201). Catalysed by demethylmenaquinone methyltransferase / 2-methoxy-6-polyprenyl-1,4-benzoquinol methylase: ubiE (PGA1_c36480).
8) 5-Methoxy-2-methyl-3-(all-trans-polyprenyl)benzene-1,4-diol <=> 3-Demethylubiquinol. Reaction R12067. No gene is listed for this step.
9) 3-Demethylubiquinol <=> Ubiquinol. S-Adenosyl-L-methionine + 3-Demethylubiquinol <=> S-Adenosyl-L-homocysteine + Ubiquinol (R12657, EC 2.1.1.64). Catalysed by 2-polyprenyl-6-hydroxyphenyl methylase / 3-demethylubiquinone-9 3-methyltransferase: ubiG.

Pyridoxal phosphate biosynthesis, erythrose-4P => pyridoxal-P (module M00124, partly present)
1) D-Erythrose 4-phosphate <=> 4-Phospho-D-erythronate. Reaction R01825. No gene is listed for this step.
2) 4-Phospho-D-erythronate <=> 2-Oxo-3-hydroxy-4-phosphobutanoate. Reaction R04210. No gene is listed for this step.
3) 2-Oxo-3-hydroxy-4-phosphobutanoate <=> O-Phospho-4-hydroxy-L-threonine. O-Phospho-4-hydroxy-L-threonine + 2-Oxoglutarate <=> 2-Oxo-3-hydroxy-4-phosphobutanoate + L-Glutamate (R05085, EC 2.6.1.52). Catalysed by phosphoserine aminotransferase: serC.
4) O-Phospho-4-hydroxy-L-threonine <=> 2-Amino-3-oxo-4-phosphonooxybutyrate. O-Phospho-4-hydroxy-L-threonine + NAD+ <=> 2-Amino-3-oxo-4-phosphonooxybutyrate + NADH + H+ (R05681, EC 1.1.1.262). Catalysed by 4-hydroxythreonine-4-phosphate dehydrogenase: pdxA (PGA1_c19850).
5) 2-Amino-3-oxo-4-phosphonooxybutyrate <=> 3-Amino-2-oxopropyl phosphate. 2-Amino-3-oxo-4-phosphonooxybutyrate <=> 3-Amino-2-oxopropyl phosphate + CO2 (R07406, EC 1.1.1.262). Catalysed by 4-hydroxythreonine-4-phosphate dehydrogenase: pdxA.
6) 3-Amino-2-oxopropyl phosphate <=> Pyridoxine phosphate. 3-Amino-2-oxopropyl phosphate + 1-Deoxy-D-xylulose 5-phosphate <=> Pyridoxine phosphate + Orthophosphate + 2 H2O (R05838, EC 2.6.99.2). Catalysed by pyridoxine 5-phosphate synthase: pdxJ (PGA1_c01030).
7) Pyridoxine phosphate <=> Pyridoxal phosphate. Pyridoxine phosphate + Oxygen <=> Hydrogen peroxide + Pyridoxal phosphate (R00278, EC 1.4.3.5). Catalysed by pyridoxamine 5'-phosphate oxidase: pdxH (PGA1_c16800).

Betaine degradation, bacteria, betaine => pyruvate (module M00975, partly present)
1) Betaine <=> N,N-Dimethylglycine. Reaction R13016. No gene is listed for this step.
2) N,N-Dimethylglycine <=> Sarcosine. N,N-Dimethylglycine + Tetrahydrofolate + Electron-transferring flavoprotein <=> Sarcosine + 5,10-Methylenetetrahydrofolate + Reduced electron-transferring flavoprotein (R01565, EC 1.5.8.4). Catalysed by dimethylglycine dehydrogenase: dmgdH (PGA1_262p01400), dmgdH1 (PGA1_c14040), dmgdH2 (PGA1_c25540), dmgdH3 (PGA1_c28230), dmgdH4 (PGA1_c33130).
3) Sarcosine <=> Glycine. Sarcosine + H2O + Oxygen <=> Glycine + Formaldehyde + Hydrogen peroxide (R00610, EC 1.5.3.1). Catalysed by sarcosine oxidase, subunit alpha: soxA3 (PGA1_c19150); sarcosine oxidase, subunit beta: soxB3 (PGA1_c19170); sarcosine oxidase, subunit delta: soxD3 (PGA1_c19160); sarcosine oxidase, subunit gamma: PGA1_c19140. Alternatively: Sarcosine + Tetrahydrofolate + Oxygen <=> Glycine + 5,10-Methylenetetrahydrofolate + Hydrogen peroxide (R12967, EC 1.5.3.24). Catalysed by sarcosine oxidase, subunit alpha: soxA3; sarcosine oxidase, subunit beta: soxB3; sarcosine oxidase, subunit delta: soxD3; sarcosine oxidase, subunit gamma: PGA1_c19140.
4) Glycine <=> L-Serine. Reaction R00945 (glyA, PGA1_c24580), as in step 1 of module M00140.
5) L-Serine <=> Pyruvate. L-Serine <=> Pyruvate + Ammonia (R00220, EC 4.3.1.17, 4.3.1.19). Catalysed by L-serine dehydratase: tdcG (PGA1_c23770); threonine dehydratase: PGA1_c04590, ilvA (PGA1_c34900), PGA1_c36290.

NAD biosynthesis, tryptophan => quinolinate => NAD (module M00912, partly present)
1) L-Tryptophan <=> L-Formylkynurenine. L-Tryptophan + Oxygen <=> L-Formylkynurenine (R00678, EC 1.13.11.11). Catalysed by tryptophan 2,3-dioxygenase: kynA (PGA1_c09970).
2) L-Formylkynurenine <=> L-Kynurenine. Reaction R01959. No gene is listed for this step.
3) L-Kynurenine <=> 3-Hydroxy-L-kynurenine. Reaction R01960. No gene is listed for this step.
4) 3-Hydroxy-L-kynurenine <=> 3-Hydroxyanthranilate. 3-Hydroxy-L-kynurenine + H2O <=> 3-Hydroxyanthranilate + L-Alanine (R02668, EC 3.7.1.3). Catalysed by kynureninase: kynU (PGA1_c09980).
5) 3-Hydroxyanthranilate <=> 2-Amino-3-carboxymuconate semialdehyde. Reaction R02665. No gene is listed for this step.
6) 2-Amino-3-carboxymuconate semialdehyde <=> Quinolinate. Quinolinate + H2O <=> 2-Amino-3-carboxymuconate semialdehyde (R04293). Non-enzymatic.
7) Quinolinate <=> Nicotinate D-ribonucleotide. Reaction R03348 (nadC), as in step 3 of module M00115.
8) Nicotinate D-ribonucleotide <=> Deamino-NAD+. Reaction R03005 (PGA1_c26290), as in step 4 of module M00115.
9) Deamino-NAD+ <=> NAD+. Reaction R00189 (nadE), as in step 5 of module M00115.

Thiamine biosynthesis, prokaryotes, AIR (+ DXP/glycine) => TMP/TPP (module M00895, partly present)
1) Sulfur-carrier protein <=> Adenylyl-[sulfur-carrier protein]. Reaction R07459. No gene is listed for this step.
2) Adenylyl-[sulfur-carrier protein] <=> Thiocarboxy-[sulfur-carrier protein]. Reaction R07461. No gene is listed for this step.
3) New starting compound: Glycine <=> Iminoglycine. Glycine + Oxygen <=> Iminoglycine + Hydrogen peroxide (R07463, EC 1.4.3.19). Catalysed by glycine oxidase: thiO (PGA1_c09100), PGA1_c28970.
4) 1-Deoxy-D-xylulose 5-phosphate + Iminoglycine + Thiocarboxy-[sulfur-carrier protein] <=> 2-[(2R,5Z)-2-Carboxy-4-methylthiazol-5(2H)-ylidene]ethyl phosphate. 1-Deoxy-D-xylulose 5-phosphate + Iminoglycine + Thiocarboxy-[sulfur-carrier protein] <=> 2-[(2R,5Z)-2-Carboxy-4-methylthiazol-5(2H)-ylidene]ethyl phosphate + Sulfur-carrier protein + 2 H2O (R10247, EC 2.8.1.10). Catalysed by thiazole synthase: thiG (PGA1_c09070).
5) 2-[(2R,5Z)-2-Carboxy-4-methylthiazol-5(2H)-ylidene]ethyl phosphate <=> 2-(2-Carboxy-4-methylthiazol-5-yl)ethyl phosphate. Reaction R09977. No gene is listed for this step.
6) New starting compound: Aminoimidazole ribotide <=> 4-Amino-2-methyl-5-(phosphooxymethyl)pyrimidine. Aminoimidazole ribotide + S-Adenosyl-L-methionine <=> 4-Amino-2-methyl-5-(phosphooxymethyl)pyrimidine + 5'-Deoxyadenosine + L-Methionine + Formate + CO (R03472, EC 4.1.99.17). Catalysed by phosphomethylpyrimidine synthase: thiC (PGA1_c09110).
7) 4-Amino-2-methyl-5-(phosphooxymethyl)pyrimidine <=> 4-Amino-5-hydroxymethyl-2-methylpyrimidine diphosphate. ATP + 4-Amino-2-methyl-5-(phosphooxymethyl)pyrimidine <=> ADP + 4-Amino-5-hydroxymethyl-2-methylpyrimidine diphosphate (R04509, EC 2.7.4.7). Catalysed by hydroxymethylpyrimidine/phosphomethylpyrimidine kinase: thiD (PGA1_c09030).
8) 4-Amino-5-hydroxymethyl-2-methylpyrimidine diphosphate + 2-(2-Carboxy-4-methylthiazol-5-yl)ethyl phosphate <=> Thiamin monophosphate. 4-Amino-5-hydroxymethyl-2-methylpyrimidine diphosphate + 2-(2-Carboxy-4-methylthiazol-5-yl)ethyl phosphate <=> Thiamin monophosphate + Diphosphate + CO2 (R10712, EC 2.5.1.3). Catalysed by thiamine-phosphate pyrophosphorylase: thiE (PGA1_c09050), PGA1_c15090.
9) Thiamin monophosphate <=> Thiamin diphosphate. Reaction R00617. No gene is listed for this step.

Methylcitrate cycle (module M00982, partly present)
1) Oxaloacetate + Propanoyl-CoA <=> 2-Methylcitrate. 2-Methylcitrate + CoA <=> Propanoyl-CoA + Oxaloacetate + H2O (R00931, EC 2.3.3.5). Catalysed by 2-methylcitrate synthase: gltA2.
2) 2-Methylcitrate <=> 2-Methyl-trans-aconitate. Reaction R11263. No gene is listed for this step.
3) 2-Methyl-trans-aconitate <=> (Z)-But-2-ene-1,2,3-tricarboxylate. Reaction R11264. No gene is listed for this step.
4) (Z)-But-2-ene-1,2,3-tricarboxylate <=> (2S,3R)-3-Hydroxybutane-1,2,3-tricarboxylate. (2S,3R)-3-Hydroxybutane-1,2,3-tricarboxylate <=> (Z)-But-2-ene-1,2,3-tricarboxylate + H2O (R04425, EC 4.2.1.99). Catalysed by aconitate hydratase A / 2-methylisocitrate dehydratase: acnA.
5) (2S,3R)-3-Hydroxybutane-1,2,3-tricarboxylate <=> Succinate. Reaction R00409. No gene is listed for this step.
6) Succinate <=> Fumarate. Reaction R02164 (sdhA, sdhB, sdhC, sdhD), as in step 8 of module M00009.
7) Fumarate <=> (S)-Malate. Reaction R01082 (fumC), as in step 9 of module M00009.
8) (S)-Malate <=> Oxaloacetate. Reaction R00342 (mdh), as in step 10 of module M00009.

Phenylalanine biosynthesis, chorismate => phenylpyruvate => phenylalanine (module M00024, partly present)
1) Chorismate <=> Prephenate (R01715, EC 5.4.99.5). Catalysed by chorismate mutase: PGA1_c00590.
2) Prephenate <=> Phenylpyruvate. Prephenate <=> Phenylpyruvate + H2O + CO2 (R01373, EC 4.2.1.51). Catalysed by prephenate dehydratase: PGA1_c30200.
3) Phenylpyruvate <=> L-Phenylalanine. L-Phenylalanine + 2-Oxoglutarate <=> Phenylpyruvate + L-Glutamate (R00694, EC 2.6.1.1, 2.6.1.9). Catalysed by aspartate aminotransferase: aatA; aspartate aminotransferase: tyrB; histidinol-phosphate aminotransferase: PGA1_c23930, hisC.

GABA (gamma-Aminobutyrate) shunt (module M00027, partly present)
1) L-Glutamate <=> 4-Aminobutanoate. Reaction R00261. No gene is listed for this step.
2) 4-Aminobutanoate <=> Succinate semialdehyde. 4-Aminobutanoate + Pyruvate <=> Succinate semialdehyde + L-Alanine (R10178, EC 2.6.1.96). Catalysed by 4-aminobutyrate---pyruvate transaminase: PGA1_c09350.
3) Succinate semialdehyde <=> Succinate. Succinate semialdehyde + NAD+ + H2O <=> Succinate + NADH + H+ (R00713, EC 1.2.1.16). Catalysed by succinate-semialdehyde dehydrogenase / glutarate-semialdehyde dehydrogenase: gabD (PGA1_262p00540), gabD2 (PGA1_c23170), gabD4 (PGA1_c29650). Alternatively: Succinate semialdehyde + NADP+ + H2O <=> Succinate + NADPH + H+ (R00714, EC 1.2.1.16, 1.2.1.79). Catalysed by succinate-semialdehyde dehydrogenase / glutarate-semialdehyde dehydrogenase: gabD, gabD2, gabD4.

Methionine degradation (module M00035, partly present)
1) L-Methionine <=> S-Adenosyl-L-methionine. Orthophosphate + Diphosphate + S-Adenosyl-L-methionine <=> ATP + L-Methionine + H2O (R00177, EC 2.5.1.6). Catalysed by S-adenosylmethionine synthetase: metK (PGA1_c04780).
2) S-Adenosyl-L-methionine <=> S-Adenosyl-L-homocysteine. S-Adenosyl-L-methionine + DNA cytosine <=> S-Adenosyl-L-homocysteine + 5-Methylcytosine in DNA (R04858, EC 2.1.1.37). Catalysed by DNA (cytosine-5)-methyltransferase 1: naeIM (PGA1_c09390), PGA1_c22570.
3) S-Adenosyl-L-homocysteine <=> L-Homocysteine. S-Adenosyl-L-homocysteine + H2O <=> Adenosine + L-Homocysteine (R00192, EC 3.13.2.1). Catalysed by adenosylhomocysteinase: ahcY (PGA1_c35420).
4) L-Serine + L-Homocysteine <=> L-Cystathionine. Reaction R01290. No gene is listed for this step.

Polyamine biosynthesis, arginine => agmatine => putrescine => spermidine (module M00133, partly present)
1) L-Arginine <=> Agmatine. Reaction R00566. No gene is listed for this step.
2) Agmatine <=> Putrescine. Agmatine + H2O <=> Putrescine + Urea (R01157, EC 3.5.3.11). Catalysed by agmatinase: speB2 (PGA1_c19930).
3) New starting compound: S-Adenosyl-L-methionine <=> S-Adenosylmethioninamine. S-Adenosyl-L-methionine + H+ <=> S-Adenosylmethioninamine + CO2 (R00178, EC 4.1.1.50). Catalysed by S-adenosylmethionine decarboxylase: speH (PGA1_c14480).
4) S-Adenosylmethioninamine + Putrescine <=> Spermidine. S-Adenosylmethioninamine + Putrescine <=> 5'-Methylthioadenosine + Spermidine (R01920, EC 2.5.1.16). Catalysed by spermidine synthase: speE (PGA1_c14470).

GABA biosynthesis, prokaryotes, putrescine => GABA (module M00136, partly present)
1) Putrescine <=> gamma-L-Glutamylputrescine. Reaction R07414. No gene is listed for this step.
2) gamma-L-Glutamylputrescine <=> gamma-Glutamyl-gamma-aminobutyraldehyde. gamma-L-Glutamylputrescine + H2O + Oxygen <=> gamma-Glutamyl-gamma-aminobutyraldehyde + Ammonia + Hydrogen peroxide (R07415, EC 1.4.3.-). Catalysed by gamma-glutamylputrescine oxidase: puuB (PGA1_c11510).
3) gamma-Glutamyl-gamma-aminobutyraldehyde <=> 4-(L-gamma-Glutamylamino)butanoate. gamma-Glutamyl-gamma-aminobutyraldehyde + NAD+ + H2O <=> 4-(L-gamma-Glutamylamino)butanoate + NADH + H+ (R07417, EC 1.2.1.99). Catalysed by 4-(gamma-glutamylamino)butanal dehydrogenase: puuC (PGA1_c32250). Alternatively: gamma-Glutamyl-gamma-aminobutyraldehyde + NADP+ + H2O <=> 4-(L-gamma-Glutamylamino)butanoate + NADPH + H+ (R07418, EC 1.2.1.99). Catalysed by 4-(gamma-glutamylamino)butanal dehydrogenase: puuC.
4) 4-(L-gamma-Glutamylamino)butanoate <=> 4-Aminobutanoate. Reaction R07419. No gene is listed for this step.

CMP-KDO biosynthesis, ribulose-5P => CMP-KDO (module M00063, partly present)
1) D-Ribulose 5-phosphate <=> D-Arabinose 5-phosphate. D-Arabinose 5-phosphate <=> D-Ribulose 5-phosphate (R01530, EC 5.3.1.13). Catalysed by arabinose-5-phosphate isomerase: kdsD (PGA1_c36010).
2) D-Arabinose 5-phosphate <=> 3-Deoxy-D-manno-octulosonate 8-phosphate. 3-Deoxy-D-manno-octulosonate 8-phosphate + Orthophosphate <=> Phosphoenolpyruvate + D-Arabinose 5-phosphate + H2O (R03254, EC 2.5.1.55). Catalysed by 2-dehydro-3-deoxyphosphooctonate aldolase (KDO 8-P synthase): kdsA (PGA1_c24330).
3) 3-Deoxy-D-manno-octulosonate 8-phosphate <=> 3-Deoxy-D-manno-octulosonate. Reaction R03350. No gene is listed for this step.
4) 3-Deoxy-D-manno-octulosonate <=> CMP-3-deoxy-D-manno-octulosonate. CTP + 3-Deoxy-D-manno-octulosonate <=> Diphosphate + CMP-3-deoxy-D-manno-octulosonate (R03351, EC 2.7.7.38). Catalysed by 3-deoxy-manno-octulosonate cytidylyltransferase (CMP-KDO synthetase): kdsB (PGA1_c34490).

Pantothenate biosynthesis, valine/L-aspartate => pantothenate (module M00119, partly present)
1) L-Valine <=> 3-Methyl-2-oxobutanoic acid. Reaction R01214 (PGA1_c04020, ilvE, PGA1_c34960), as in step 5 of module M00019.
2) 3-Methyl-2-oxobutanoic acid <=> 2-Dehydropantoate. 5,10-Methylenetetrahydrofolate + 3-Methyl-2-oxobutanoic acid + H2O <=> Tetrahydrofolate + 2-Dehydropantoate (R01226, EC 2.1.2.11). Catalysed by 3-methyl-2-oxobutanoate hydroxymethyltransferase: panB (PGA1_c32050).
3) 2-Dehydropantoate <=> (R)-Pantoate. Reaction R02472. No gene is listed for this step.
4) New starting compound: L-Aspartate <=> beta-Alanine. Reaction R00489. No gene is listed for this step.
5) (R)-Pantoate + beta-Alanine <=> Pantothenate. ATP + (R)-Pantoate + beta-Alanine <=> AMP + Diphosphate + Pantothenate (R02473, EC 6.3.2.1). Catalysed by pantoate--beta-alanine ligase: panC (PGA1_c32040).

Denitrification, nitrate => nitrogen (module M00529, partly present)
1) Nitrate <=> Nitrite. Reaction R00798. No gene is listed for this step.
2) Nitrite <=> Nitric oxide. Nitric oxide + H2O + Ferricytochrome c <=> Nitrite + Ferrocytochrome c + H+ (R00783, EC 1.7.2.1). Catalysed by nitrite reductase (NO-forming): nirK (PGA1_262p01260). Alternatively: Nitric oxide + H2O + Oxidized azurin <=> Nitrite + Reduced azurin + H+ (R00785, EC 1.7.2.1). Catalysed by nitrite reductase (NO-forming): nirK.
3) Nitric oxide <=> Nitrous oxide. 2 Nitric oxide + 2 Ferrocytochrome c + 2 H+ <=> Nitrous oxide + 2 Ferricytochrome c + H2O (R00294, EC 1.7.2.5). Catalysed by nitric oxide reductase subunit C: norC (PGA1_262p01230); nitric oxide reductase subunit B: norB (PGA1_262p01220).
4) Nitrous oxide <=> Nitrogen. Reaction R02804. No gene is listed for this step.

Isoleucine biosynthesis, pyruvate => 2-oxobutanoate (module M00535, partly present)
1) Pyruvate <=> (R)-2-Methylmalate. Reaction R07399. No gene is listed for this step.
2) (R)-2-Methylmalate <=> 2-Methylmaleate. (R)-2-Methylmalate <=> 2-Methylmaleate + H2O (R03896, EC 4.2.1.35). Catalysed by 3-isopropylmalate/(R)-2-methylmalate dehydratase large subunit: leuC; 3-isopropylmalate/(R)-2-methylmalate dehydratase small subunit: leuD.
3) 2-Methylmaleate <=> D-erythro-3-Methylmalate. 2-Methylmaleate + H2O <=> D-erythro-3-Methylmalate (R03898, EC 4.2.1.35). Catalysed by 3-isopropylmalate/(R)-2-methylmalate dehydratase large subunit: leuC; 3-isopropylmalate/(R)-2-methylmalate dehydratase small subunit: leuD.
4) D-erythro-3-Methylmalate <=> 2-Oxobutanoate. 2-Oxobutanoate + CO2 + NADH + H+ <=> D-erythro-3-Methylmalate + NAD+ (R00994, EC 1.1.1.85). Catalysed by 3-isopropylmalate dehydrogenase: leuB.

Hydroxyproline degradation, trans-4-hydroxy-L-proline => 2-oxoglutarate (module M00948, partly present)
1) Hydroxyproline <=> cis-4-Hydroxy-D-proline (R03296, EC 5.1.1.8). Catalysed by 4-hydroxyproline epimerase: PGA1_c05120.
2) cis-4-Hydroxy-D-proline <=> 1-Pyrroline-4-hydroxy-2-carboxylate. Reaction R11428. No gene is listed for this step.
3) 1-Pyrroline-4-hydroxy-2-carboxylate <=> 2,5-Dioxopentanoate. 1-Pyrroline-4-hydroxy-2-carboxylate + H2O <=> 2,5-Dioxopentanoate + Ammonia (R02280, EC 3.5.4.22). Catalysed by 1-pyrroline-4-hydroxy-2-carboxylate deaminase: PGA1_c05110.
4) 2,5-Dioxopentanoate <=> 2-Oxoglutarate. 2,5-Dioxopentanoate + NADP+ + H2O <=> 2-Oxoglutarate + NADPH + H+ (R00264, EC 1.2.1.3). Catalysed by aldehyde dehydrogenase (NAD+): betB (PGA1_262p00230), PGA1_262p01380, PGA1_78p00120, PGA1_c32120, PGA1_c32800, PGA1_c33040.

Thiamine salvage pathway, HMP/HET => TMP (module M00899, partly present)
1) 5-(2-Hydroxyethyl)-4-methylthiazole <=> 4-Methyl-5-(2-phosphooxyethyl)thiazole. Reaction R04448. No gene is listed for this step.
2) New starting compound: 4-Amino-5-hydroxymethyl-2-methylpyrimidine <=> 4-Amino-2-methyl-5-(phosphooxymethyl)pyrimidine. ATP + 4-Amino-5-hydroxymethyl-2-methylpyrimidine <=> ADP + 4-Amino-2-methyl-5-(phosphooxymethyl)pyrimidine (R03471, EC 2.7.1.49). Catalysed by hydroxymethylpyrimidine/phosphomethylpyrimidine kinase: thiD.
3) 4-Amino-2-methyl-5-(phosphooxymethyl)pyrimidine <=> 4-Amino-5-hydroxymethyl-2-methylpyrimidine diphosphate. Reaction R04509 (thiD), as in step 7 of module M00895.
4) 4-Amino-5-hydroxymethyl-2-methylpyrimidine diphosphate + 4-Methyl-5-(2-phosphooxyethyl)thiazole <=> Thiamin monophosphate. 4-Amino-5-hydroxymethyl-2-methylpyrimidine diphosphate + 4-Methyl-5-(2-phosphooxyethyl)thiazole <=> Diphosphate + Thiamin monophosphate (R03223, EC 2.5.1.3). Catalysed by thiamine-phosphate pyrophosphorylase: thiE, PGA1_c15090.

UDP-MurNAc biosynthesis, anhMurNAc => UDP-MurNAc (module M00996, partly present)
1) 1,6-Anhydro-N-acetyl-beta-muramate <=> N-Acetylmuramic acid 6-phosphate. ATP + 1,6-Anhydro-N-acetyl-beta-muramate + H2O <=> ADP + N-Acetylmuramic acid 6-phosphate (R12755, EC 2.7.1.170). Catalysed by anhydro-N-acetylmuramic acid kinase: anmK (PGA1_c11350).
2) N-Acetylmuramic acid 6-phosphate <=> N-Acetylmuramate. Reaction R11785. No gene is listed for this step.
3) N-Acetylmuramate <=> N-Acetylmuramic acid alpha-1-phosphate. N-Acetylmuramate + ATP <=> N-Acetylmuramic acid alpha-1-phosphate + ADP (R11024, EC 2.7.1.221). Catalysed by N-acetylmuramate 1-kinase: PGA1_c35340.
4) N-Acetylmuramic acid alpha-1-phosphate <=> UDP-N-acetylmuramate. N-Acetylmuramic acid alpha-1-phosphate + UTP <=> UDP-N-acetylmuramate + Diphosphate (R11025, EC 2.7.7.99). Catalysed by N-acetyl-alpha-D-muramate 1-phosphate uridylyltransferase: PGA1_c35330.
